Linoleic acid metabolism in Pseudomonas mendocina (strain ymp)
Subsystem of Path2Models BMID000000140795, a genome-scale metabolic model of Pseudomonas mendocina (strain ymp). It holds 1 reaction and 3 genes.
The model assigns no subsystems; reactions are grouped by the KEGG pathway of their KEGG reaction, so a group may be only a fragment of its pathway. Arrows are two-way because the pipeline did not curate directions.

- 2 H2O + gamma-linolenate + an oxidized electron acceptor <=> AH2 + linoleate + dioxygen in the intracellular. Linoleoyl-CoA,hydrogen-donor:oxygen oxidoreductase (EC 1.14.19.-, 1.14.19.3), encoded by MetaCyc_GHR6_670_MONOMER or MetaCyc_GHR6_4383_MONOMER or MetaCyc_GHR6_4445_MONOMER.

Genes: MetaCyc_GHR6_670_MONOMER, MetaCyc_GHR6_4383_MONOMER, MetaCyc_GHR6_4445_MONOMER